273121.8 (emmamglass/PATHGENN): Glycerolipid metabolism
Organism: Wolinella succinogenes DSM 1740
3 reactions and 3 genes.
The model file names no subsystems; reactions are grouped by the subsystem or pathway that their identifiers have in BiGG, VMH, KEGG or MetaCyc, so a group may be only a fragment of its pathway.
Identifiers like bsed:DN745_03550 are KEGG genes, often of other species, which seem to stand in for this genome's matching genes.

1. Phosphatidylglycerol:Membrane-Derived-Oligosaccharide-D-Glucose Glycerophosphotransferase, EC 2.7.8.20
   Phosphatidylglycerol + Diglucosyl-diacylglycerol <-> Glycerophosphoglycoglycerolipid + 1,2-Diacyl-sn-glycerol  (cytosol)
   Genes: bsed:DN745_03550

2. ATP:1,2-diacylglycerol 3-phosphotransferase, EC 2.7.1.107
   1,2-Diacyl-sn-glycerol + ATP <-> ADP + H+ + 1,2-diacyl-sn-glycerol 3-phosphate  (cytosol)
   Genes: bcn:Bcen_1660 or wsu:WS0642

3. ATP:glycerol 3-phosphotransferase, EC 2.7.1.30
   Glycerol + ATP <-> ADP + H+ + Glycerol-3-phosphate  (cytosol)

Genes: bcn:Bcen_1660, wsu:WS0642, bsed:DN745_03550